# Cardiolipin Biosynthesis CL(a-13:0/17:0/17:0/19:0) (SMP0664714)

Organism: Rattus norvegicus
Category: Metabolite Pathway / Metabolic
Propagated by homology from SMP0224204

## Summary
Cardiolipin (CL) is an important component of the inner mitochondrial membrane where it constitutes about 20% of the total lipid composition. It is essential for the optimal function of numerous enzymes that are involved in mitochondrial energy metabolism (Wikipedia). Cardiolipin biosynthesis occurs mainly in the mitochondria, but there also exists an alternative synthesis route for CDP-diacylglycerol that takes place in the endoplasmic reticulum. This second route may supplement this pathway. All membrane-localized enzymes are coloured dark green in the image. First, dihydroxyacetone phosphate (or glycerone phosphate) from glycolysis is used by the cytosolic enzyme glycerol-3-phosphate dehydrogenase [NAD(+)] to synthesize sn-glycerol 3-phosphate. Second, the mitochondrial outer membrane enzyme glycerol-3-phosphate acyltransferase esterifies an acyl-group to the sn-1 position of sn-glycerol 3-phosphate to form 1-acyl-sn-glycerol 3-phosphate (lysophosphatidic acid or LPA). Third, the enzyme 1-acyl-sn-glycerol-3-phosphate acyltransferase converts LPA into phosphatidic acid (PA or 1,2-diacyl-sn-glycerol 3-phosphate) by esterifying an acyl-group to the sn-2 position of the glycerol backbone. PA is then transferred to the inner mitochondrial membrane to continue cardiolipin synthesis. Fourth, magnesium-dependent phosphatidate cytidylyltransferase catalyzes the conversion of PA into CDP-diacylglycerol. Fifth, CDP-diacylglycerol--glycerol-3-phosphate 3-phosphatidyltransferase synthesizes phosphatidylglycerophosphate (PGP). Sixth, phosphatidylglycerophosphatase and protein-tyrosine phosphatase dephosphorylates PGP to form phosphatidylglycerol (PG). Last, cardiolipin synthase catalyzes the synthesis of cardiolipin by transferring a phosphatidyl group from a second CDP-diacylglycerol to PG. It requires a divalent metal cation cofactor.

## References
PMID 15057822, PMID 22673903, PMID 15489334, PMID 15632090